recon2 (ImNotaGit/MTA): Glutathione metabolism
Organism: Homo sapiens
16 reactions and 28 genes.

1. glutathione peroxidase (e), EC 1.11.1.9
   2 Reduced glutathione + Hydrogen peroxide -> 2 H2O + Oxidized glutathione  (extracellular space)
   Genes: (GPX3) or (GPX6)
   Evidence: PMID 3619451

2. gamma-glutamyltranspeptidase Glutathione metabolism EC:3.4.11.4
   H2O + Reduced glutathione <-> L-cysteinylglycine + L-glutamate(1-)  (extracellular space)
   Genes: LOC374569.1
   Evidence: PMID 1968061, 3511062

3. alanyl aminopeptidase (cys-gly) (e), EC 3.4.11.2
   H2O + L-cysteinylglycine -> L-cysteine + Glycine  (extracellular space)
   Genes: ANPEP
   Evidence: PMID 6126478
   Note: SAB. rat lumen renal proximal tubule preparation cysteinylglycine metabolism measured due to aminopeptidase M (=N); the annotation in BiGG of strong biochemical evidence in a textbook could not be found in the Google Books version search of this book; intensively sought for human metabolism; human metabolism is likely though not proven directly

4. alanyl aminopeptidase (cys-gly), EC 3.4.11.1
   H2O + L-cysteinylglycine -> L-cysteine + Glycine  (cytosol)
   Genes: ANPEP
   Evidence: PMID 12675513
   Note: SAB. activity measured in cytosol rat liver; IT IS leucine aminopeptidase (EC3.4.11.1) NOT alanyl aminopeptidase EC3.4.11.2 which shows > 80% of the activity; sequence homology rat-human not yet verified; annotation 'extracellular' under B column ERROR

5. Gamma-glutamylcysteine synthetase, EC 6.3.2.2
   ATP + L-glutamate(1-) + L-cysteine -> ADP + H+ + phosphate + gamma-L-Glutamyl-L-cysteine  (cytosol)
   Genes: (GCLC) and (GCLM)

6. glutathione synthetase, EC 6.3.2.3
   ATP + Glycine + gamma-L-Glutamyl-L-cysteine -> ADP + H+ + phosphate + Reduced glutathione  (cytosol)
   Genes: GSS

7. glutathione peroxidase, EC 1.11.1.9
   Hydrogen peroxide + 2 Reduced glutathione -> 2 H2O + Oxidized glutathione  (cytosol)
   Genes: (PRDX2) or (PRDX1) or (GPX2) or (GPX1) or (PRDX1) or (GPX1) or (PRDX1) or (PRDX2) or (GPX4) or (PRDX2)
   Evidence: PMID 15802613, 17015272, 17015273

8. glutathione:NAD+ oxidoreductase Glutamate metabolism EC:1.8.1.7
   NAD+ + 2 Reduced glutathione <-> H+ + NADH + Oxidized glutathione  (cytosol)
   Genes: (AV717590.1) or (ENTPD1) or (ENTPD2) or (ENTPD3) or (ENTPD8)
   Evidence: PMID 10781871, 12821209, 237878, 31912, 4380255, 8981046, 9621574
   Note: IT - fixed proton

9. Glutathione transport into mitochondria
   H2O [cytosol] + ATP [cytosol] + Reduced glutathione [cytosol] <-> ADP [cytosol] + H+ [cytosol] + phosphate [cytosol] + Reduced glutathione [mitochondrion]
   Note: TV (8-15-2003) Meister, A, Mitochondrial changes associated with glutathione deficiency, Biochimica et Biophysica Acta 1271 (1995) 35-42. The article reports that this is an active transport but doesn't not specify if it uses atp.

10. glutathione peroxidase, mitochondria, EC 1.11.1.9
   Hydrogen peroxide + 2 Reduced glutathione -> 2 H2O + Oxidized glutathione  (mitochondrion)
   Genes: (PRDX3) or (PRDX3) or (GPX4)
   Evidence: PMID 12427732
   Note: TV (8-15-2003)

11. glutathione:NAD+ oxidoreductase Glutamate metabolism EC:1.8.1.7
   NAD+ + 2 Reduced glutathione <-> H+ + NADH + Oxidized glutathione  (mitochondrion)
   Genes: (AA532636.1) or (GSR)
   Evidence: PMID 10781871, 12821209, 237878, 31912, 4380255, 8981046, 9621574

12. g-glutamyltransferase (e), EC 2.3.2.2
   L-alanine [cytosol] + Reduced glutathione [cytosol] -> L-cysteinylglycine [extracellular space] + 5-L-Glutamyl-L-alanine [extracellular space]
   Genes: (GGT3P) or (GGT1) or (GGT1) or (GGT1)
   Evidence: PMID 15469854
   Note: NCD SAB e see Disussion section of PMID 15469854

13. gamma-glutamylcyclotransferase, EC 2.3.2.4
   5-L-Glutamyl-L-alanine [extracellular space] -> L-alanine [cytosol] + 5-oxoprolinate [cytosol]
   Genes: GGCT
   Evidence: PMID 2570694

14. 5-Oxoproline amidohydrolase (ATP-hydrolysing) (ir), EC 3.5.2.9
   2 H2O + ATP + 5-oxoprolinate -> ADP + H+ + phosphate + L-glutamate(1-)  (cytosol)
   Genes: OPLAH
   Evidence: PMID 9751079
   Note: AF Added from KEGG

15. gamma-glutamyltranspeptidase Glutathione metabolism EC:3.4.11.4
   H2O + Reduced glutathione <-> L-glutamate(1-) + L-cysteinylglycine  (cytosol)
   Genes: (H77542.1) or (PKLR) or (PKM)
   Evidence: PMID 1968061, 3511062

16. (5-L-Glutamyl)-L-amino-acid 5-glutamyltransferase (cyclizing) Glutathione metabolism EC:2.3.2.4
   gamma-L-Glutamyl-L-cysteine -> L-cysteine + 5-oxoprolinate  (cytosol)
   Genes: AMT
   Evidence: PMID 6137189

Genes: ANPEP, GGCT, GCLC, GCLM, PRDX2, PRDX1, GPX2, GPX1, GPX4, GPX3, GPX6, PRDX3, GSS, GGT3P, GGT1, OPLAH, AV717590.1, ENTPD1, ENTPD2, ENTPD3, ENTPD8, AA532636.1, GSR, H77542.1, PKLR, PKM, LOC374569.1, AMT